One subsystem of Model Exported from COBRA Toolbox (emilpaulitz/PCM), a genome-scale metabolic model of an organism or community that the file does not name: 4 reactions and 6 genes.

1. PRAM_GAR lygase, EC 6.3.4.13
   Adenosine 5-triphosphate + Glycine + 5-phospho-beta-D-ribosylaminium -> Adenosine 5-diphosphate + Orthophosphate + H+, proton + 5-phosphoribosylglycineamide  (chloroplast)
   Genes: LOC115720996 or lcl_NC_044375.1_prot_XP_030506078.1_3269 or lcl_NC_044375.1_prot_XP_030506079.1_3270

2. 5-phosphoribosylamine:diphosphate phospho-alpha-D-ribosyltransferase (glutamate-amidating), EC 2.4.2.14
   Diphosphate, Pyrophosphate + Glutamate + 5-phospho-beta-D-ribosylaminium <-> H2O, water + Glutamine + 5-Phosphoribosyl 1-pyrophosphate  (chloroplast)
   Genes: LOC115725389 or lcl_NC_044377.1_prot_XP_030510760.1_2292

3. FGAM_L-glutamate amido-ligase, EC 6.3.5.3
   H2O, water + Adenosine 5-triphosphate + Glutamine + 5-phosphoribosyl-formylglycinamide -> Adenosine 5-diphosphate + Orthophosphate + Glutamate + H+, proton + 5-phosphoribosyl-N-formyl glycineamidine  (chloroplast)

4. 2-Formamido-5-phospo-ribosyl acetamide cyclo-ligase, EC 6.3.3.1
   Adenosine 5-triphosphate + 5-phosphoribosyl-N-formyl glycineamidine -> Adenosine 5-diphosphate + Orthophosphate + H+, proton + 5-Aminoimidazole ribonucleotide  (chloroplast)
   Genes: LOC115708073

Genes: LOC115725389, lcl_NC_044377.1_prot_XP_030510760.1_2292, LOC115708073, LOC115720996, lcl_NC_044375.1_prot_XP_030506078.1_3269, lcl_NC_044375.1_prot_XP_030506079.1_3270

Subsystem: MetaCyc:5-aminoimidazole ribonucleotide biosynthesis I